4 hydroxyphenylacetate catabolism in an organism or community that the file does not name
Subsystem of bin_41 (hariszaf/microbetag), a genome-scale metabolic model of an organism or community that the file does not name. It holds 7 reactions and 3 genes.
The model file names no subsystems; reactions are grouped by the subsystem or pathway that their identifiers have in BiGG, VMH, KEGG or MetaCyc, so a group may be only a fragment of its pathway.

- 4-Hydroxyphenylacetate + H+ + NADH + O2 => 3-4-Dihydroxyphenylacetate + H2O + NAD+ in the cytosol. 4 hydroxyphenylacetate 3 monooxygenase nadh (EC 1.14.14.9), no gene assigned.
- 3-4-Dihydroxyphenylacetate + O2 => 2-Hydroxy-5-carboxymethylmuconate-Semialdehyde + H+ in the cytosol. 3 4 dihydroxyphenylacetate 2 3 dioxygenase (EC 1.13.11.15), no gene assigned.
- 2-Hydroxy-5-carboxymethylmuconate-Semialdehyde + H2O + NAD+ => 5-Carboxymethyl-2-hydroxymuconate + 2 H+ + NADH in the cytosol. 4 carboxy 2 hydroxymuconate 6 semialdehyde dehydrogenase (EC 1.1.1.312, 1.2.1.60), no gene assigned.
- 5-Carboxymethyl-2-hydroxymuconate => 5-Carboxy-2-oxohept-3-enedioate in the cytosol. 5 carboxymethyl 2 hydroxymuconate delta isomerase (EC 5.3.3.10), no gene assigned.
- 5-Carboxy-2-oxohept-3-enedioate + H+ => 2-Hydroxyhepta-2-4-dienedioate + CO2 in the cytosol. 5 carboxy 2 oxohept 3 enedioate decarboxylation, encoded by bin_41_peg_7627.
- 2-Hydroxyhepta-2-4-dienedioate + H2O => 4-Hydroxy-2-ketopimelate in the cytosol. 2hh24dd hydratase, encoded by bin_41_peg_202.
- 4-Hydroxy-2-ketopimelate => Pyruvate + Succinic semialdehyde in the cytosol. 4h2kpi Lyase (EC 4.1.2.52), encoded by bin_41_peg_7241.

Genes: bin_41_peg_202, bin_41_peg_7241, bin_41_peg_7627